PEP-dependent transporter in an organism or community that the file does not name
Subsystem of SRR9222445.asm1 (Gibbons-Lab/2021_microbiome_course_data), a genome-scale metabolic model of an organism or community that the file does not name. It holds 4 reactions and 7 genes.
The model file names no subsystems; reactions are grouped by the subsystem or pathway that their identifiers have in BiGG, VMH, KEGG or MetaCyc, so a group may be only a fragment of its pathway.

reaction | equation | compartment | EC | gene rule | PMID
CELLBpts_2 | Cellobiose [extracellular space] + 2 H+ [cytosol] + Phosphoenolpyruvate [cytosol] => Cellobiose 6 phosphate C12H21O14P [cytosol] + Pyruvate [cytosol] | several | - | k141_830_98 or (k141_830_97 and k141_830_98) or (k141_830_97 and k141_830_98 and k141_830_99) | -
DACHpts | Diacetylchitobiose [extracellular space] + Phosphoenolpyruvate [cytosol] => Diacetylchitobiose-6-phosphate [cytosol] + Pyruvate [cytosol] | several | - | k141_830_98 and k141_830_99 | -
GLCADpts | Alpha D-glucose [extracellular space] + Phosphoenolpyruvate [cytosol] => Alpha-D-glucose 6 phosphate [cytosol] + Pyruvate [cytosol] | several | - | k141_359_282 or k141_830_61 or (k141_224_103 and k141_830_61) | -
SBTpts: D-sorbitol transport via PEP:Pyr PTS | Phosphoenolpyruvate [cytosol] + D-Sorbitol [extracellular space] => Pyruvate [cytosol] + D-Sorbitol 6-phosphate [cytosol] | several | - | k141_224_102 | -

Genes: k141_830_98, k141_830_97, k141_830_99, k141_359_282, k141_830_61, k141_224_103, k141_224_102